# Cardiolipin Biosynthesis CL(18:1(11Z)/20:4(5Z,8Z,11Z,14Z)/18:1(9Z)/18:0) (SMP0078919, PW079935)

Organism: Bos taurus
Category: Metabolic

## Description
Cardiolipin (CL) is an important component of the inner mitochondrial membrane where it constitutes about 20% of the total lipid composition. It is essential for the optimal function of numerous enzymes that are involved in mitochondrial energy metabolism. (Wikipedia) Cardiolipin biosynthesis occurs mainly in the mitochondria, but there also exists an alternative synthesis route for CDP-diacylglycerol that takes place in the endoplasmic reticulum. This second route may supplement this pathway. All membrane-localized enzymes are coloured dark green in the image. First, dihydroxyacetone phosphate (or glycerone phosphate) from glycolysis is used by the cytosolic enzyme glycerol-3-phosphate dehydrogenase [NAD(+)] to synthesize sn-glycerol 3-phosphate. Second, the mitochondrial outer membrane enzyme glycerol-3-phosphate acyltransferase esterifies an acyl-group to the sn-1 position of sn-glycerol 3-phosphate to form 1-acyl-sn-glycerol 3-phosphate (lysophosphatidic acid or LPA). Third, the enzyme 1-acyl-sn-glycerol-3-phosphate acyltransferase converts LPA into phosphatidic acid (PA or 1,2-diacyl-sn-glycerol 3-phosphate) by esterifying an acyl-group to the sn-2 position of the glycerol backbone. PA is then transferred to the inner mitochondrial membrane to continue cardiolipin synthesis. Fourth, magnesium-dependent phosphatidate cytidylyltransferase catalyzes the conversion of PA into CDP-diacylglycerol. Fifth, CDP-diacylglycerol--glycerol-3-phosphate 3-phosphatidyltransferase synthesizes phosphatidylglycerophosphate (PGP). Sixth, phosphatidylglycerophosphatase and protein-tyrosine phosphatase dephosphorylates PGP to form phosphatidylglycerol (PG). Last, cardiolipin synthase catalyzes the synthesis of cardiolipin by transferring a phosphatidyl group from a second CDP-diacylglycerol to PG. It requires a divalent metal cation cofactor.

## Steps
1. NADH + Dihydroxyacetone phosphate + Hydrogen Ion => NAD + Glycerol 3-phosphate; catalyst: Glycerol-3-phosphate dehydrogenase [NAD(+)], cytoplasmic (GPD1)
2. Glycerol 3-phosphate + cis-Vaccenoyl-CoA => Coenzyme A + LPA(18:1(11Z)/0:0); catalyst: Dihydroxyacetone phosphate acyltransferase (GNPAT)
3. Arachidonyl-CoA + LPA(18:1(11Z)/0:0) => Coenzyme A + PA(18:1(11Z)/20:4(5Z,8Z,11Z,14Z)); catalyst: 1-acyl-sn-glycerol-3-phosphate acyltransferase delta (AGPAT4)
4. Transport: PA(18:1(11Z)/20:4(5Z,8Z,11Z,14Z)) [Mitochondrial Outer Membrane] => PA(18:1(11Z)/20:4(5Z,8Z,11Z,14Z)) [Mitochondrial Inner Membrane]
5. Cytidine triphosphate + PA(18:1(11Z)/20:4(5Z,8Z,11Z,14Z)) => CDP-DG(18:1(11Z)/20:4(5Z,8Z,11Z,14Z)) + Pyrophosphate; catalyst: Phosphatidate cytidylyltransferase 2 (CDS2); EC 2.7.7.41
6. CDP-DG(18:1(11Z)/20:4(5Z,8Z,11Z,14Z)) + Glycerol 3-phosphate => Cytidine monophosphate + PGP(18:1(11Z)/20:4(5Z,8Z,11Z,14Z)); catalyst: CDP-diacylglycerol--glycerol-3-phosphate 3-phosphatidyltransferase, mitochondrial (PGS1); EC 2.7.8.5
7. Water + PGP(18:1(11Z)/20:4(5Z,8Z,11Z,14Z)) => PG(18:1(11Z)/20:4(5Z,8Z,11Z,14Z)) + Phosphate; catalyst: Protein tyrosine phosphatase, mitochondrial 1 (PTPMT1)
8. CDP-DG(18:1(9Z)/18:0) + PG(18:1(11Z)/20:4(5Z,8Z,11Z,14Z)) => Cytidine monophosphate + CL(18:1(11Z)/20:4(5Z,8Z,11Z,14Z)/18:1(9Z)/18:0); catalyst: CRLS1 protein (CRLS1)

## Linked pathways
Glycolysis via Dihydroxyacetone phosphate

## Proteins
Glycerol-3-phosphate dehydrogenase [NAD(+)], cytoplasmic (GPD1, Q5EA88); Phosphatidate cytidylyltransferase 2 (CDS2, A0JNC1); Dihydroxyacetone phosphate acyltransferase (GNPAT, A4IF87); CDP-diacylglycerol--glycerol-3-phosphate 3-phosphatidyltransferase, mitochondrial (PGS1, Q2KJ28); CRLS1 protein (CRLS1, A5PJS7); Protein tyrosine phosphatase, mitochondrial 1 (PTPMT1, Q2NKZ7); 1-acyl-sn-glycerol-3-phosphate acyltransferase delta (AGPAT4, Q5E9R2)

## Metabolites
Arachidonyl-CoA; CDP-DG(18:1(11Z)/20:4(5Z,8Z,11Z,14Z)); CDP-DG(18:1(9Z)/18:0); CL(18:1(11Z)/20:4(5Z,8Z,11Z,14Z)/18:1(9Z)/18:0); Coenzyme A; Cytidine monophosphate; Cytidine triphosphate; Dihydroxyacetone phosphate; Glycerol 3-phosphate; Hydrogen Ion; LPA(18:1(11Z)/0:0); NAD; NADH; PA(18:1(11Z)/20:4(5Z,8Z,11Z,14Z)); PG(18:1(11Z)/20:4(5Z,8Z,11Z,14Z)); PGP(18:1(11Z)/20:4(5Z,8Z,11Z,14Z)); Phosphate; Pyrophosphate; Water; cis-Vaccenoyl-CoA